blankName (saracardoso/Metabolic_Models): Metabolism of other amino acids
Organism: Homo sapiens
12 reactions and 9 genes.

- ATP + H+ + selenate -> adenylylselenate + PPi in the cytosol. MAR07128 (EC 2.7.7.4), encoded by PAPSS1 or PAPSS2. KEGG R04929; MetaNetX MNXR104310, MNXR109227.
- adenylylselenate + ATP -> 3-phosphoadenylylselenate + ADP + H+ in the cytosol. MAR07129 (EC 2.7.1.25), encoded by PAPSS1 or PAPSS2. KEGG R04928; MetaNetX MNXR109226, MNXR95491.
- 3-phosphoadenylylselenate + NADPH -> H+ + NADP+ + PAP + selenite in the cytosol. MAR07130, no gene assigned. KEGG R04940; MetaNetX MNXR109237.
- 4 H+ + 3 NADPH + selenite <-> 3 H2O + 3 NADP+ + selenide in the cytosol. MAR07131 (EC 1.8.1.9), encoded by TXNRD2 or TXNRD3 or TXNRD1. KEGG R03596; MetaNetX MNXR108282.
- alanine + H+ + pyridoxal-phosphate + selenide <-> pyridoxine-phosphate + selenocysteine in the cytosol. MAR07133 (EC 4.4.1.16), encoded by SCLY. KEGG R03599; MetaNetX MNXR104312, MNXR108284.
- H+ + SAH + se-methyl-L-selenocysteine <-> SAM + selenocysteine in the cytosol. MAR07140 (EC 2.1.1.9), no gene assigned. KEGG R04931; MetaNetX MNXR109228.
- H2O + selenomethionine <-> 2-oxobutyrate + H+ + methaneselenol + NH3 in the cytosol. MAR07137 (EC 4.4.1.1), encoded by CTH. KEGG R04770; MetaNetX MNXR109104.
- H2O + se-methyl-L-selenocysteine -> H+ + methaneselenol + NH3 + pyruvate in the cytosol. MAR07141 (EC 4.4.1.16), encoded by SCLY. KEGG R09366; MetaNetX MNXR112795.
- D-alanine + H2O + O2 -> H+ + H2O2 + NH3 + pyruvate in the peroxisome. MAR07647 (EC 1.4.3.3), encoded by DAO. KEGG R05861; MetaNetX MNXR97134. Closed in the default model.
- D-arginine + H2O + O2 -> 5-guanidino-2-oxopentanoate + H+ + H2O2 + NH3 in the peroxisome. MAR08689 (EC 1.4.3.3), encoded by DAO. KEGG R02923; MetaNetX MNXR97151.
- D-ornithine + H2O + O2 -> 5-amino-2-oxopentanoic acid + H+ + H2O2 + NH3 in the peroxisome. MAR08690 (EC 1.4.3.3), encoded by DAO. KEGG R02457; MetaNetX MNXR97763.
- H+ + hypotaurine + NADH + O2 -> H2O + NAD+ + taurine in the cytosol. MAR13083, encoded by FMO1. PMID 32156684.